Nicotinate and nicotinamide metabolism in Erysipelotrichaceae bacterium NK3D112
Subsystem of 877415.0 (lanl/friendlyNets), a genome-scale metabolic model of Erysipelotrichaceae bacterium NK3D112. It holds 9 reactions and 12 genes.
The model file names no subsystems; reactions are grouped by the subsystem or pathway that their identifiers have in BiGG, VMH, KEGG or MetaCyc, so a group may be only a fragment of its pathway.

- H2O + Nicotinamide ribonucleotide => N-Ribosylnicotinamide + Phosphate in the cytosol. Nicotinamide ribonucleotide phosphohydrolase (EC 3.1.3.5), encoded by MCR4632751.1 or MCR4633026.1 or MCR4634324.1 or MCR4633417.1 or MCR4633825.1.
- Phosphate + N-Ribosylnicotinamide <=> H+ + Nicotinamide + Ribose 1-phosphate in the cytosol. N-Ribosylnicotinamide:orthophosphate ribosyltransferase (EC 2.4.2.1), encoded by MCR4633569.1 or MCR4633608.1 or MCR4633762.1 or MCR4633611.1.
- Nicotinamide + H2O => Niacin + NH3 in the cytosol. Nicotinamide amidohydrolase (EC 3.5.1.19, 3.5.1.4), encoded by MCR4633640.1.
- H2O + ATP + PRPP + Niacin => ADP + Phosphate + PPi + H+ + Nicotinate ribonucleotide in the cytosol. nicotinic acid mononucleotide pyrophosphorylase (EC 2.4.2.11, 6.3.4.21), encoded by MCR4633179.1.
- Nicotinate ribonucleotide + H2O => Nicotinate D-ribonucleoside + Phosphate in the cytosol. Nicotinate D-ribonucleotide phosphohydrolase (EC 3.1.3.5), encoded by MCR4632751.1 or MCR4633026.1 or MCR4634324.1 or MCR4633417.1 or MCR4633825.1.
- Phosphate + Nicotinate D-ribonucleoside <=> H+ + Niacin + Ribose 1-phosphate in the cytosol. Nicotinate D-ribonucleoside:orthophosphate ribosyltransferase (EC 2.4.2.1), encoded by MCR4633569.1 or MCR4633608.1 or MCR4633762.1.
- PPi + Nicotinate ribonucleotide <=> PRPP + Niacin in the cytosol. Nicotinate D-ribonucleotide:diphosphate phosphoribosyltransferase (EC 2.4.2.11), encoded by MCR4633179.1.
- ATP + NAD => NADP + ADP + H+ in the cytosol. ATP:NAD+ 2'-phosphotransferase (EC 2.7.1.23), encoded by MCR4633149.1.
- ATP + Nicotinamide ribonucleotide => NAD + PPi in the cytosol. ATP:nicotinamide-nucleotide adenylyltransferase (EC 2.7.7.1, 2.7.7.18), no gene assigned.